Nitrogen metabolism in Escherichia coli KTE159
Subsystem of AGORA2 Escherichia coli KTE159, a genome-scale metabolic model of Escherichia coli KTE159, version 2.01. It holds 3 reactions and 2 genes.

1. nitric oxide dioxygenase, EC 1.14.12.17
   Nicotinamide adenine dinucleotide - reduced + 2 Nitric oxide + 2 O2 => proton + Nicotinamide adenine dinucleotide + 2 Nitrate  (cytosol)
   Genes: 1182732.3.2509_88.peg

2. nitric oxide dioxygenase, EC 1.14.12.17
   Nicotinamide adenine dinucleotide phosphate - reduced + 2 Nitric oxide + 2 O2 => proton + Nicotinamide adenine dinucleotide phosphate + 2 Nitrate  (cytosol)
   Genes: 1182732.3.2509_88.peg

3. Ureidoglycolate hydrolase, EC 3.5.3.19
   Water + 2 proton + (-)-Ureidoglycolate => Carbon dioxide + glyoxylate + 2 Ammonium  (cytosol)
   Genes: A31E_RS19645